One subsystem of SRR9205608.asm1 (Gibbons-Lab/2021_microbiome_course_data), a genome-scale metabolic model of an organism or community that the file does not name: 119 reactions and 61 genes.
The model file names no subsystems; reactions are grouped by the subsystem or pathway that their identifiers have in BiGG, VMH, KEGG or MetaCyc, so a group may be only a fragment of its pathway.

- 3 CMP + H2O => Cytidine + Phosphate in the periplasm. 3'-nucleotidase (CMP) (periplasm) (EC 3.1.3.6), encoded by k141_101_216.
- 3 AMP + H2O => Adenosine + Phosphate in the periplasm. 3'-nucleotidase (AMP) (periplasm) (EC 3.1.3.6), encoded by k141_101_216.
- AMP + ATP <=> 2 ADP in the cytosol. Adenylate kinase (EC 2.7.4.3), encoded by k141_89_14.
- AMP + GTP <=> ADP + GDP in the cytosol. Adentylate kinase (GTP) (EC 2.7.4.10, 2.7.4.4), encoded by k141_89_14.
- ATP => CAMP + Diphosphate in the cytosol. Adenylate cyclase (EC 4.6.1.1), no gene assigned.
- CAMP + H2O => AMP + H+ in the cytosol. 3',5'-cyclic-nucleotide phosphodiesterase (EC 3.1.4.17, 3.1.4.53), encoded by k141_101_5.
- ADPribose + H2O => AMP + 2 H+ + Alpha-D-Ribose 5-phosphate in the cytosol. ADPribose diphosphatase (EC 3.6.1.13), encoded by k141_106_51.
- AMP + H2O => Adenine + Alpha-D-Ribose 5-phosphate in the cytosol. AMP nucleosidase (EC 3.2.2.4), encoded by k141_96_94.
- Adenine + 5-Phospho-alpha-D-ribose 1-diphosphate => AMP + Diphosphate in the cytosol. Adenine phosphoribosyltransferase (EC 2.4.2.7, 2.4.2.8), encoded by k141_135_2 or k141_80_185 or k141_89_13 or k141_92_13.
- Adenosine + Phosphate <=> Adenine + Alpha-D-Ribose 1-phosphate in the cytosol. Purine-nucleoside phosphorylase (Adenosine) (EC 2.4.2.1), encoded by k141_15_27 or k141_77_13.
- Deoxyadenosine + Phosphate <=> 2-Deoxy-D-ribose 1-phosphate + Adenine in the cytosol. Purine-nucleoside phosphorylase (Deoxyadenosine) (EC 2.4.2.1), encoded by k141_15_27 or k141_77_13.
- Deoxyuridine + Phosphate <=> 2-Deoxy-D-ribose 1-phosphate + Uracil in the cytosol. Deoxyuridine phosphorylase (EC 2.4.2.1, 2.4.2.2, 2.4.2.3, 2.4.2.4), encoded by k141_15_27 or k141_77_13.
- Deoxyguanosine + Phosphate <=> 2-Deoxy-D-ribose 1-phosphate + Guanine in the cytosol. Purine-nucleoside phosphorylase (Deoxyguanosine) (EC 2.4.2.1, 2.4.2.4), encoded by k141_15_27 or k141_77_13.
- Deoxyinosine + Phosphate <=> 2-Deoxy-D-ribose 1-phosphate + Hypoxanthine in the cytosol. Purine-nucleoside phosphorylase (Deoxyinosine) (EC 2.4.2.1, 2.4.2.4), encoded by k141_15_27 or k141_77_13.
- Phosphate + Thymidine <=> 2-Deoxy-D-ribose 1-phosphate + Thymine in the cytosol. Thymidine phosphorylase (EC 2.4.2.2, 2.4.2.4), encoded by k141_15_27.
- Hypoxanthine + 5-Phospho-alpha-D-ribose 1-diphosphate => IMP + Diphosphate in the cytosol. Hypoxanthine phosphoribosyltransferase (Hypoxanthine) (EC 2.4.2.8), encoded by k141_89_13.
- H2O + IMP => Inosine + Phosphate in the cytosol. 5'-nucleotidase (IMP) (EC 3.1.3.5, 3.1.3.99), encoded by k141_101_216.
- Inosine + Phosphate <=> Hypoxanthine + Alpha-D-Ribose 1-phosphate in the cytosol. Purine-nucleoside phosphorylase (Inosine) (EC 2.4.2.1, 2.4.2.15), encoded by k141_15_27 or k141_77_13.
- Guanosine + Phosphate <=> Guanine + Alpha-D-Ribose 1-phosphate in the cytosol. Purine-nucleoside phosphorylase (Guanosine) (EC 2.4.2.1, 2.4.2.15), encoded by k141_15_27 or k141_77_13.
- Guanine + H2O + H+ => Ammonium + Xanthine in the cytosol. Guanine deaminase (EC 3.5.4.3), encoded by k141_92_131.
- Phosphate + Xanthosine <=> Alpha-D-Ribose 1-phosphate + Xanthine in the cytosol. Purine-nucleoside phosphorylase (Xanthosine) (EC 2.4.2.-, 2.4.2.1), encoded by k141_15_27.
- 5-Phospho-alpha-D-ribose 1-diphosphate + Xanthine => Diphosphate + Xanthosine 5'-phosphate in the cytosol. Xanthine phosphoribosyltransferase (EC 2.4.2.22, 2.4.2.8), encoded by k141_89_13 or k141_92_13.
- H2O + Xanthosine 5'-phosphate => Phosphate + Xanthosine in the cytosol. 5'-nucleotidase (XMP) (EC 3.1.3.5), encoded by k141_101_216 or k141_76_72.
- Guanine + 5-Phospho-alpha-D-ribose 1-diphosphate => GMP + Diphosphate in the cytosol. Guanine phosphoribosyltransferase (EC 2.4.2.22, 2.4.2.7, 2.4.2.8), encoded by k141_135_2 or k141_80_185 or k141_89_13.
- ATP + GMP <=> ADP + GDP in the cytosol. Guanylate kinase (GMP:ATP) (EC 2.7.4.8), encoded by k141_26_38.
- GMP + H2O => Guanosine + Phosphate in the cytosol. 5'-nucleotidase (GMP) (EC 3.1.3.5), encoded by k141_101_216 or k141_139_117 or k141_76_72.
- 5,6-dihydrouracil + Nicotinamide adenine dinucleotide <=> H+ + Nicotinamide adenine dinucleotide - reduced + Uracil in the cytosol. Dihydrouracil dehydrogenase (NAD) (EC 1.3.1.1), encoded by k141_107_40.
- 5-Phospho-alpha-D-ribose 1-diphosphate + Uracil => Diphosphate + UMP in the cytosol. Uracil phosphoribosyltransferase (EC 2.4.2.9), encoded by k141_9_32.
- H2O + UMP => Phosphate + Uridine in the cytosol. 5'-nucleotidase (UMP) (EC 3.1.3.5), encoded by k141_101_216 or k141_76_72.
- ATP + Uridine => ADP + H+ + UMP in the cytosol. Uridine kinase  ATPUridine (EC 2.7.1.213, 2.7.1.48), encoded by k141_123_59 or k141_76_110.
- ATP + UMP <=> ADP + UDP in the cytosol. UMP kinase (EC 2.7.4.14, 2.7.4.22, 2.7.4.4), encoded by k141_107_42 or k141_22_121 or k141_37_127 or (k141_22_121 and k141_37_127).
- GTP + Uridine => GDP + H+ + UMP in the cytosol. Uridine kinase (GTP:Uridine) (EC 2.7.1.48), encoded by k141_123_59 or k141_76_110.
- 2 ATP + H+ => P1,P4-Bis(5'-adenosyl) tetraphosphate + Diphosphate in the cytosol. Ap4A synthetase (EC 2.7.7), encoded by k141_112_150 or k141_37_247.
- P1,P4-Bis(5'-adenosyl) tetraphosphate + H2O => 2 ADP + 2 H+ in the cytosol. Ap4A hydrolase (EC 3.6.1.41), no gene assigned.
- ATP + H2O + H+ => ITP + Ammonium in the cytosol. ATP amine hydrolysis (spontaneous) (EC 3.5.4.17, 3.5.4.18), spontaneous (no gene).
- AMP + ITP <=> ADP + IDP in the cytosol. Adentylate kinase (ITP), encoded by k141_89_14.
- H2O + ITP => H+ + IDP + Phosphate in the cytosol. Nucleoside-triphosphatase (ITP) (EC 3.6.1.5), encoded by k141_37_117.
- H2O + ITP => H+ + IMP + Diphosphate in the cytosol. Nucleoside triphosphate pyrophosphorylase (itp) (EC 3.6.1.-, 3.6.1.8, 3.6.1.9), encoded by k141_135_155 or k141_48_11.
- Cytosine + H2O + H+ => Ammonium + Uracil in the cytosol. Cytosine deaminase (EC 3.5.4.1), encoded by k141_37_135.
- ATP + CMP <=> ADP + CDP in the cytosol. Cytidylate kinase (CMP) (EC 2.7.4.14, 2.7.4.25), encoded by k141_107_42 or k141_22_121.
- ATP + CDP <=> ADP + CTP in the cytosol. Nucleoside-diphosphate kinase (ATP:CDP) (EC 2.7.4.6), encoded by k141_47_47 or k141_89_14.
- CTP + H2O => CDP + H+ + Phosphate in the cytosol. Nucleoside-triphosphatase (CTP) (EC 3.6.1.15, 3.6.1.5), encoded by k141_37_117.
- CDP + H+ + Phosphoenolpyruvate => CTP + Pyruvate in the cytosol. Pyruvate kinase(4) (EC 2.7.1.40), encoded by k141_82_75.
- CTP + H2O => CMP + H+ + Diphosphate in the cytosol. Nucleoside triphosphate pyrophosphorylase (ctp) (EC 3.6.1.65, 3.6.1.8, 3.6.1.9), encoded by k141_101_259 or k141_48_11.
- CTP + Reduced thioredoxin => DCTP + H2O + Oxidized thioredoxin in the cytosol. Ribonucleoside triphosphate reductase  CTP (EC 1.17.4.2), encoded by k141_22_238 or k141_37_155.
- DCTP + H2O + H+ => DUTP + Ammonium in the cytosol. DCTP deaminase (EC 3.5.4.13), encoded by k141_107_56.
- DUTP + H2O => DUMP + H+ + Diphosphate in the cytosol. DUTP diphosphatase (EC 3.6.1.-, 3.6.1.23, 3.6.1.9), encoded by k141_121_15 or k141_48_11.
- DUMP + H2O => Deoxyuridine + Phosphate in the cytosol. 5'-nucleotidase (dUMP) (EC 3.1.3.5, 3.1.3.89), encoded by k141_101_216 or k141_139_117 or k141_76_72.
- ATP + Deoxyuridine => ADP + DUMP + H+ in the cytosol. Deoxyuridine kinase (ATP:Deoxyuridine) (EC 2.7.1.145, 2.7.1.21), encoded by k141_37_97.
- DUMP + 5,10-Methylenetetrahydrofolate => 7,8-Dihydrofolate + DTMP in the cytosol. Thymidylate synthase (EC 2.1.1.45), encoded by k141_22_143.
- ATP + DTMP <=> ADP + DTDP in the cytosol. DTMP kinase (EC 2.7.4.12, 2.7.4.13, 2.7.4.9), no gene assigned.
- ATP + DTDP <=> ADP + DTTP in the cytosol. Nucleoside-diphosphate kinase (ATP:dTDP) (EC 2.7.4.6), encoded by k141_47_47 or k141_89_14.
- DTTP + H2O => DTMP + H+ + Diphosphate in the cytosol. Nucleoside triphosphate pyrophosphorylase (dttp) (EC 3.6.1.19, 3.6.1.9), encoded by k141_48_11 or k141_95_75.
- DTMP + H2O => Phosphate + Thymidine in the cytosol. 5'-nucleotidase (dTMP) (EC 3.1.3.35, 3.1.3.5, 3.1.3.89), encoded by k141_101_216 or k141_139_117 or k141_76_72.
- ATP + Thymidine => ADP + DTMP + H+ in the cytosol. Thymidine kinase (ATP:thymidine) (EC 2.7.1.145, 2.7.1.21), encoded by k141_37_97.
- ATP + DUMP <=> ADP + DUDP in the cytosol. Uridylate kinase (dUMP) (EC 2.7.4.13, 2.7.4.4, 2.7.4.9), encoded by k141_22_121 or k141_37_127.
- ATP + DUDP <=> ADP + DUTP in the cytosol. Nucleoside-diphosphate kinase (ATP:dUDP) (EC 2.7.4.6), encoded by k141_47_47 or k141_89_14.
- ATP + DCDP <=> ADP + DCTP in the cytosol. Nucleoside-diphosphate kinase (ATP:dCDP) (EC 2.7.4.6), encoded by k141_47_47 or k141_89_14.
- DCTP + H2O => DCMP + H+ + Diphosphate in the cytosol. Nucleoside triphosphate pyrophosphorylase (dctp) (EC 3.6.1.12, 3.6.1.65, 3.6.1.9), encoded by k141_101_259 or k141_48_11.
- ATP + DCMP <=> ADP + DCDP in the cytosol. Cytidylate kinase (dCMP) (EC 2.7.4.13, 2.7.4.14, 2.7.4.25), encoded by k141_22_121.
- DCMP + H2O => Deoxycytidine + Phosphate in the cytosol. 5'-nucleotidase (dCMP) (EC 3.1.3.5, 3.1.3.89), encoded by k141_101_216 or k141_139_117 or k141_76_72.
- Deoxycytidine + H2O + H+ => Deoxyuridine + Ammonium in the cytosol. Deoxycytidine deaminase (EC 3.5.4.5), encoded by k141_107_56 or k141_95_205.
- CTP + Flavodoxin (reduced) - obsolete => DCTP + Flavodoxin (oxidized) - obsolete + H2O in the cytosol. Ribonucleoside-triphosphate reductase (CTP) (flavodoxin), encoded by k141_22_238 or (k141_104_85 and k141_22_238) or (k141_22_238 and k141_92_136).
- CDP + Reduced thioredoxin => DCDP + H2O + Oxidized thioredoxin in the cytosol. Ribonucleoside-diphosphate reductase (CDP) (EC 1.17.4.1), encoded by k141_104_10 or k141_123_21 or k141_139_104 or k141_26_14 or k141_37_155 or k141_37_217 or (k141_123_21 and k141_139_104) or (k141_139_104 and k141_37_155).
- 2 GTP => Cyclic diguanosine monophosphate + 2 Diphosphate in the cytosol. Diguanylate cyclase, encoded by k141_104_92 or k141_37_7 or k141_43_223 or k141_80_273 or k141_90_39.
- GTP + 2 H2O => GMP + 2 H+ + 2 Phosphate in the cytosol. GTP diphosphohydrolase (EC 3.6.1.5), encoded by k141_101_222.
- GTP + H2O + H+ => Ammonium + XTP in the cytosol. GTP amine hydrolysis (spontaneous), spontaneous (no gene).
- H2O + XTP => H+ + Diphosphate + Xanthosine 5'-phosphate in the cytosol. Nucleoside triphosphate pyrophosphorylase (xtp) (EC 3.6.1.-, 3.6.1.66), encoded by k141_135_155 or k141_48_11.
- GTP => 3',5'-Cyclic GMP + Diphosphate in the cytosol. Guanylate cyclase (EC 4.6.1.1, 4.6.1.2), encoded by k141_104_92.
- 3',5'-Cyclic GMP + H2O => GMP + H+ in the cytosol. 3',5'-cyclic-nucleotide phosphodiesterase (EC 3.1.4.17, 3.1.4.35), encoded by k141_101_5.
- 5-Phosphoguanylyl(3->5)guanosine + H2O => 2 GMP + H+ in the cytosol. Linear diguanylate phosphodiesterase, no gene assigned.
- ATP + GDP <=> ADP + GTP in the cytosol. Nucleoside-diphosphate kinase (ATP:GDP) (EC 2.7.4.6), encoded by k141_47_47 or k141_89_14.
- ATP + UDP <=> ADP + UTP in the cytosol. Nucleoside-diphosphate kinase (ATP:UDP) (EC 2.7.4.6), encoded by k141_47_47 or k141_89_14.
- H2O + UTP => H+ + Diphosphate + UMP in the cytosol. Nucleoside triphosphate pyrophosphorylase (utp) (EC 3.6.1.8, 3.6.1.9), encoded by k141_48_11 or k141_95_75.
- Reduced thioredoxin + UTP => DUTP + H2O + Oxidized thioredoxin in the cytosol. Ribonucleoside triphosphate reductase  UTP (EC 1.17.4.2), encoded by k141_22_238 or k141_37_155.
- Flavodoxin (reduced) - obsolete + UTP => DUTP + Flavodoxin (oxidized) - obsolete + H2O in the cytosol. Ribonucleoside-triphosphate reductase (UTP) (flavodoxin), encoded by k141_22_238 or (k141_104_85 and k141_22_238) or (k141_22_238 and k141_92_136).
- ATP + H+ + Nicotinate D-ribonucleotide <=> Deamino-NAD+ + Diphosphate in the cytosol. Nicotinate-nucleotide adenylyltransferase (EC 2.7.7.1, 2.7.7.18), encoded by k141_26_37.
- H2O + Xanthosine 5'-phosphate => Phosphate + Xanthosine in the periplasm. 5'-nucleotidase (XMP) (EC 3.1.3.5), encoded by k141_76_72.
- DIMP C10H12N4O7P + H2O => Deoxyinosine + Phosphate in the periplasm. 5'-nucleotidase (dIMP) (periplasm), encoded by k141_76_72.
- DUMP + H2O => Deoxyuridine + Phosphate in the periplasm. 5'-nucleotidase (dUMP) (EC 3.1.3.5, 3.1.3.89), encoded by k141_76_72.
- H2O + UMP => Phosphate + Uridine in the periplasm. 5'-nucleotidase (UMP) (EC 3.1.3.5), encoded by k141_76_72.
- DCMP + H2O => Deoxycytidine + Phosphate in the periplasm. 5'-nucleotidase (dCMP) (EC 3.1.3.5, 3.1.3.89), encoded by k141_76_72.
- CMP + H2O => Cytidine + Phosphate in the cytosol. 5'-nucleotidase (CMP) (EC 3.1.3.5, 3.1.3.91), encoded by k141_101_216 or k141_76_72.
- Cytidine + H2O + H+ => Ammonium + Uridine in the cytosol. Cytidine deaminase (EC 3.5.4.5), encoded by k141_95_205.
- ATP + Cytidine => ADP + CMP + H+ in the cytosol. ATP:cytidine 5'-phosphotransferase (EC 2.7.1.213, 2.7.1.48), encoded by k141_123_59 or k141_76_110.
- Cytidine + GTP => CMP + GDP + H+ in the cytosol. Cytidine kinase (GTP) (EC 2.7.1.213, 2.7.1.48), encoded by k141_123_59 or k141_76_110.
- DTMP + H2O => Phosphate + Thymidine in the periplasm. 5'-nucleotidase (dTMP) (EC 3.1.3.35, 3.1.3.5, 3.1.3.89), encoded by k141_76_72.
- DAMP + H2O => Deoxyadenosine + Phosphate in the periplasm. 5'-nucleotidase (dAMP) (EC 3.1.3.5, 3.1.3.89), encoded by k141_76_72.
- AMP + H2O => Adenosine + Phosphate in the cytosol. 5'-nucleotidase (AMP) (EC 3.1.3.5), encoded by k141_101_216 or k141_139_117 or k141_76_72.
- Adenosine + H2O + H+ => Inosine + Ammonium in the cytosol. Adenosine deaminase (EC 3.5.4.4), encoded by k141_37_135.
- Adenosine + ATP => ADP + AMP + H+ in the cytosol. Adenosine kinase (EC 2.7.1.20, 2.7.1.74), encoded by k141_89_14 or k141_9_23.
- DGMP + H2O => Deoxyguanosine + Phosphate in the periplasm. 5'-nucleotidase (dGMP) (EC 3.1.3.5, 3.1.3.89), encoded by k141_76_72.
- GTP + H2O => GDP + H+ + Phosphate in the cytosol. Nucleoside-triphosphatase (GTP) (EC 3.6.1.15, 3.6.1.5, 3.6.5.1, 3.6.5.2, 3.6.5.3, 3.6.5.4, 3.6.5.5, 3.6.5.6), encoded by k141_101_177 or k141_121_71 or k141_37_109 or k141_37_117 or k141_79_62 or (k141_135_155 and k141_37_195 and k141_79_62 and k141_79_74).
- GTP + H2O => GMP + H+ + Diphosphate in the cytosol. Nucleoside triphosphate pyrophosphorylase (gtp) (EC 3.6.1.-, 3.6.1.8, 3.6.1.9), encoded by k141_106_51 or k141_48_11.
- ATP + H2O => AMP + H+ + Diphosphate in the cytosol. Nucleoside triphosphate pyrophosphorylase (atp) (EC 3.6.1.8, 3.6.1.9), encoded by k141_48_11.
- GTP + H2O => Guanosine + Inorganic triphosphate in the cytosol. Nucleoside triphosphate tripolyhydrolase, encoded by k141_121_16.
- H+ + Phosphoenolpyruvate + UDP => Pyruvate + UTP in the cytosol. Pyruvate kinase(2) (EC 2.7.1.40), encoded by k141_82_75.
- GDP + H+ + Phosphoenolpyruvate => GTP + Pyruvate in the cytosol. Pyruvate kinase(3) (EC 2.7.1.40), encoded by k141_82_75.
- ADP + Reduced thioredoxin => DADP + H2O + Oxidized thioredoxin in the cytosol. Ribonucleoside-diphosphate reductase (ADP) (EC 1.17.4.1), encoded by k141_104_10 or k141_123_21 or k141_139_104 or k141_26_14 or k141_37_155 or k141_37_217 or (k141_123_21 and k141_139_104) or (k141_139_104 and k141_37_155).
- ATP + DAMP <=> ADP + DADP in the cytosol. Deoxyadenylate kinase (EC 2.7.4.11, 2.7.4.13, 2.7.4.3), encoded by k141_89_14.
- ATP + DADP <=> ADP + DATP in the cytosol. Nucleoside-diphosphate kinase (ATP:dADP) (EC 2.7.4.6), encoded by k141_47_47 or k141_89_14.
- DATP + H2O + H+ => DITP(4-) + Ammonium in the cytosol. DATP amine hydrolysis (spontaneous), spontaneous (no gene).
- DITP(4-) + H2O => DIDP; 2'-deoxyinosine-5'-diphosphate(3-) + H+ + Phosphate in the cytosol. Nucleoside-triphosphatase (dITP), encoded by k141_135_155.
- DITP(4-) + H2O => DIMP C10H12N4O7P + H+ + Diphosphate in the cytosol. Nucleoside triphosphate pyrophosphorylase (ditp) (EC 3.6.1.-, 3.6.1.66), encoded by k141_135_155 or k141_48_11.
- DIMP C10H12N4O7P + H2O => Deoxyinosine + Phosphate in the cytosol. 5'-nucleotidase (dIMP), encoded by k141_101_216 or k141_139_117.
- DATP + H2O => DAMP + H+ + Diphosphate in the cytosol. Nucleoside triphosphate pyrophosphorylase (datp) (EC 3.6.1.19, 3.6.1.9), encoded by k141_48_11.
- DAMP + H2O => Deoxyadenosine + Phosphate in the cytosol. 5'-nucleotidase (dAMP) (EC 3.1.3.5, 3.1.3.89), encoded by k141_101_216 or k141_139_117 or k141_76_72.
- Deoxyadenosine + H2O + H+ => Deoxyinosine + Ammonium in the cytosol. Deoxyadenosine deaminase (EC 3.5.4.4), encoded by k141_37_135.
- GDP + Reduced thioredoxin => DGDP + H2O + Oxidized thioredoxin in the cytosol. Ribonucleoside-diphosphate reductase (GDP) (EC 1.17.4.1), encoded by k141_104_10 or k141_123_21 or k141_139_104 or k141_26_14 or k141_37_155 or k141_37_217 or (k141_123_21 and k141_139_104) or (k141_139_104 and k141_37_155).
- ATP + DGMP <=> ADP + DGDP in the cytosol. Deoxyguanylate kinase (dGMP:ATP) (EC 2.7.4.12, 2.7.4.13, 2.7.4.8), encoded by k141_26_38.
- ATP + DGDP <=> ADP + DGTP in the cytosol. Nucleoside-diphosphate kinase (ATP:dGDP) (EC 2.7.4.6), encoded by k141_47_47 or k141_89_14.
- DGTP + H2O => DGMP + H+ + Diphosphate in the cytosol. Nucleoside triphosphate pyrophosphorylase (dgtp) (EC 3.6.1.-, 3.6.1.19, 3.6.1.9), encoded by k141_106_51 or k141_48_11.
- DGMP + H2O => Deoxyguanosine + Phosphate in the cytosol. 5'-nucleotidase (dGMP) (EC 3.1.3.5, 3.1.3.89), encoded by k141_101_216 or k141_139_117 or k141_76_72.
- DGTP + H2O => Deoxyguanosine + Inorganic triphosphate in the cytosol. Nucleoside triphosphate tripolyhydrolase (EC 3.1.5.1), encoded by k141_121_16.
- Reduced thioredoxin + UDP => DUDP + H2O + Oxidized thioredoxin in the cytosol. Ribonucleoside-diphosphate reductase (UDP) (EC 1.17.4.1), encoded by k141_104_10 or k141_123_21 or k141_139_104 or k141_26_14 or k141_37_155 or k141_37_217 or (k141_123_21 and k141_139_104) or (k141_139_104 and k141_37_155).
- ATP + Reduced thioredoxin => DATP + H2O + Oxidized thioredoxin in the cytosol. Ribonucleoside triphosphate reductase  ATP (EC 1.17.4.2), encoded by k141_22_238 or k141_37_155.
- ATP + Flavodoxin (reduced) - obsolete => DATP + Flavodoxin (oxidized) - obsolete + H2O in the cytosol. Ribonucleoside-triphosphate reductase (ATP) (flavodoxin), encoded by k141_22_238 or (k141_104_85 and k141_22_238) or (k141_22_238 and k141_92_136).
- GTP + Reduced thioredoxin => DGTP + H2O + Oxidized thioredoxin in the cytosol. Ribonucleoside triphosphate reductase  GTP (EC 1.17.4.2), encoded by k141_22_238 or k141_37_155.
- Flavodoxin (reduced) - obsolete + GTP => DGTP + Flavodoxin (oxidized) - obsolete + H2O in the cytosol. Ribonucleoside-triphosphate reductase (GTP) (flavodoxin), encoded by k141_22_238 or (k141_104_85 and k141_22_238) or (k141_22_238 and k141_92_136).

Subsystem: Nucleotide Salvage Pathway